One subsystem of AGORA2 Clostridium indolis DSM 755, a genome-scale metabolic model of Clostridium indolis DSM 755, version 2.01: 14 reactions and 12 genes.

1. NAD Kinase, EC 2.7.1.23
   ATP + NAD+ => ADP + H+ + NADP+  (cytosol)
   Genes: g.209340.CDS.3257

2. NAD kinase (dTTP), EC 2.7.1.23
   dTTP + NAD+ => dTDP + H+ + NADP+  (cytosol)
   Genes: g.209340.CDS.3257

3. nicotinamide-nucleotide adenylyltransferase, EC 2.7.7.1, 2.7.7.18
   ATP + H+ + NMN => NAD+ + Diphosphate  (cytosol)
   Genes: g.209340.CDS.4364

4. NMN phosphatase, EC 3.1.3.2
   ADP + H+ + NMN => ATP + N-Ribosylnicotinamide  (cytosol)
   Genes: g.209340.CDS.3306

5. Purine-Nucleoside Phosphorylase, EC 2.4.2.-, 2.4.2.1
   phosphate + N-Ribosylnicotinamide <=> H+ + Nicotinamide + alpha-D-Ribose 1-phosphate  (cytosol)
   Genes: (g.209340.CDS.3451 or g.209340.CDS.3403) or g.209340.CDS.352

6. nicotinamidase, EC 3.5.1.19
   H2O + Nicotinamide => Nicotinate + Ammonium  (cytosol)
   Genes: g.209340.CDS.5265

7. NAPRTase, EC 2.4.2.11
   H+ + Nicotinate + 5-Phospho-alpha-D-ribose 1-diphosphate => Nicotinate D-ribonucleotide + Diphosphate  (cytosol)
   Genes: g.209340.CDS.2947

8. Nicotinate-Nucleotide Adenylyltransferase, EC 2.7.7.1, 2.7.7.18
   ATP + H+ + Nicotinate D-ribonucleotide => Deamino-NAD+ + Diphosphate  (cytosol)
   Genes: g.209340.CDS.4364 or g.209340.CDS.4364

9. NAD synthase (nh3), EC 6.3.1.5, 6.3.5.1
   ATP + Deamino-NAD+ + Ammonium => AMP + H+ + NAD+ + Diphosphate  (cytosol)
   Genes: g.209340.CDS.4592

10. NAD Synthase (Glutamine-Hydrolysing), EC 6.3.5.1
   ATP + Deamino-NAD+ + L-glutamine + H2O => AMP + L-glutamate + H+ + NAD+ + Diphosphate  (cytosol)
   Genes: g.209340.CDS.4592

11. Nicotinate-nucleotide dimethylbenzimidazole phosphoribosyltransferase, EC 2.4.2.21
   5,6-Dimethylbenzimidazole + Nicotinate D-ribonucleotide => N1-(5-Phospho-alpha-D-ribosyl)-5,6-dimethylbenzimidazole + H+ + Nicotinate  (cytosol)
   Genes: g.209340.CDS.4407

12. nucleotide phosphatase, EC 2.4.2.1
   H+ + Nicotinate + alpha-D-Ribose 1-phosphate <=> Nicotinate D-ribonucleoside + phosphate  (cytosol)
   Genes: g.209340.CDS.3403 or g.209340.CDS.3451

13. Nicotinate D-Ribonucleotide Phosphohydrolase, EC 3.1.3.-, 3.1.3.5
   H2O + Nicotinate D-ribonucleotide => Nicotinate D-ribonucleoside + phosphate  (cytosol)
   Genes: g.209340.CDS.2753

14. Nicotinate-Nucleotide Diphosphorylase (Carboxylating), EC 2.4.2.19
   2 H+ + 5-Phospho-alpha-D-ribose 1-diphosphate + quinolinate(2-) => CO2 + Nicotinate D-ribonucleotide + Diphosphate  (cytosol)
   Genes: g.209340.CDS.2813

Genes: g.209340.CDS.3257, g.209340.CDS.4592, g.209340.CDS.2947, g.209340.CDS.4364, g.209340.CDS.3306, g.209340.CDS.5265, g.209340.CDS.4407, g.209340.CDS.2813, g.209340.CDS.3403, g.209340.CDS.3451, g.209340.CDS.2753, g.209340.CDS.352

Subsystem: NAD metabolism